GintestinalisAssemblageBGS (maureencarey/paradigm): Fructose and mannose metabolism
Organism: an organism or community that the file does not name
3 reactions and 3 genes.
The model file names no subsystems; reactions are grouped by the subsystem or pathway that their identifiers have in BiGG, VMH, KEGG or MetaCyc, so a group may be only a fragment of its pathway.

1. D Fructose 1 phosphate D glyceraldehyde 3 phosphate lyase, EC 4.1.2.13
   D-Fructose 1-phosphate => Dihydroxyacetone phosphate + D-Glyceraldehyde  (cytoplasm)
   Genes: GL50581_4115-t26_1-p1
   Rhea 30853, 30852; KEGG R02568; MetaNetX MNXR99460

2. D sorbitol reductase, EC 1.1.1.21
   D-Glucose + H+ + NADPH => NADP+ + D-Sorbitol  (cytoplasm)
   Genes: GL50581_954-t26_1-p1
   MetaNetX MNXR104286

3. D-Glucitol:NADP+ 1-oxidoreductase, EC 1.1.1.2, 1.1.1.21
   NADP+ + D-Sorbitol => Alpha-D-glucose + H+ + NADPH  (cytoplasm)
   Genes: GL50581_4007-t26_1-p1
   KEGG R01787; MetaNetX MNXR104287